One subsystem of Lactobacillus salivarius strain An84 (Tjmoutinho/Lactobacillus), a genome-scale metabolic model of Ligilactobacillus salivarius: 4 reactions and 4 genes.
The model file names no subsystems; reactions are grouped by the subsystem or pathway that their identifiers have in BiGG, VMH, KEGG or MetaCyc, so a group may be only a fragment of its pathway.

1. N-Formyl-L-aspartate amidohydrolase, EC 3.5.1.15, 3.5.1.8
   H2O + N-Formyl-L-aspartate ⇌ L-Aspartate + Formate  (cytosol)
   Genes: 1624__SBML_DOTNSBML_DOT__peg_._32

2. N-Formimino-L-glutamate formiminohydrolase, EC 3.5.3.8
   L-Glutamate + Formamide → H2O + N-Formimino-L-glutamate  (cytosol)
   Genes: 1624__SBML_DOTNSBML_DOT__peg_._1450

3. 5-Formiminotetrahydrofolate:L-glutamate N-formiminotransferase, EC 2.1.2.5
   L-Glutamate + 5-Formiminotetrahydrofolate ⇌ Tetrahydrofolate + N-Formimino-L-glutamate  (cytosol)
   Genes: 1624__SBML_DOTNSBML_DOT__peg_._1208

4. D-erythro-1-(Imidazol-4-yl)glycerol 3-phosphate hydro-lyase, EC 4.2.1.19
   D-erythro-imidazol-glycerol-phosphate → H2O + imidazole acetol-phosphate  (cytosol)
   Genes: 1624__SBML_DOTNSBML_DOT__peg_._2072

Subsystem: Histidine metabolism